Terpenoid backbone biosynthesis in an organism or community that the file does not name
Subsystem of model_delbrueckii_curado (saranicolesousa/S4WC), a genome-scale metabolic model of an organism or community that the file does not name. It holds 8 reactions and 7 genes.
The model file names no subsystems; reactions are grouped by the subsystem or pathway that their identifiers have in BiGG, VMH, KEGG or MetaCyc, so a group may be only a fragment of its pathway.

1. (R)-Mevalonate:NADP+ oxidoreductase (CoA acylating) (1.1.1.34) (UF00130_C)
   2 H+ + (S)-3-hydroxy-3-methylglutaryl-CoA + 2 NADPH(4-) -> coenzyme A(4-) + (R)-mevalonate + 2 NADP(3-)  (cytosol)
   Genes: CCE91658

2. ATP:(R)-mevalonate 5-phosphotransferase (2.7.1.36) (UF01335_C)
   ATP(4-) + (R)-mevalonate -> (R)-5-phosphonatomevalonate(3-) + ADP(3-) + H+  (cytosol)
   Genes: CCE89995

3. ATP:(R)-5-phosphomevalonate phosphotransferase (2.7.4.2) (UF01416_C)
   (R)-5-phosphonatomevalonate(3-) + ATP(4-) -> (R)-5-diphosphonatomevalonate(4-) + ADP(3-)  (cytosol)
   Genes: CCE90501

4. ATP:(R)-5-diphosphomevalonate carboxy-lyase (adding ATP) (4.1.1.33) (UF01893_C)
   (R)-5-diphosphonatomevalonate(4-) + ATP(4-) -> ADP(3-) + CO2 + isopentenyl diphosphate + phosphate  (cytosol)
   Genes: CCE90109

5. Dimethylallyl-diphosphate:isopentenyl-diphosphate dimethylallyltranstransferase (2.5.1.1) (UF01149_C)
   dimethylallyl diphosphate + isopentenyl diphosphate -> geranyl diphosphate(3-) + diphosphate(3-)  (cytosol)
   Genes: CCE91267

6. Geranyl-diphosphate:isopentenyl-diphosphate geranyltrans-transferase (2.5.1.10) (UF01150_C)
   geranyl diphosphate(3-) + isopentenyl diphosphate -> 2-trans,6-trans-farnesyl diphosphate(3-) + diphosphate(3-)  (cytosol)
   Genes: CCE91267

7. trans.trans-Farnesyl-diphosphate:isopentenyl-diphosphate farnesyltranstransferase (2.5.1.29) (UF01157_C)
   2-trans,6-trans-farnesyl diphosphate(3-) + isopentenyl diphosphate -> geranylgeranyl diphosphate(3-) + diphosphate(3-)  (cytosol)
   Genes: CCE90439

8. Isopentenyl-diphosphate delta3-delta2-isomerase (5.3.3.2) (UF02175_C)
   isopentenyl diphosphate <-> dimethylallyl diphosphate  (cytosol)
   Genes: CCE89887

Genes: CCE91658, CCE91267, CCE90439, CCE89995, CCE90501, CCE90109, CCE89887